# Microbial metabolism in diverse environments - Mucilaginibacter geliditolerans
KEGG pathway mgei01120
Organism: Mucilaginibacter geliditolerans (Prokaryotes > Bacteria > Bacteroidota > Mucilaginibacter)
The steps and any description are KEGG's general ones. This genome's genes are matched to them by orthology.
Only part of this genome's gene assignments is listed here.
Class: Pathway map

Reactions:
  Acetyl-CoA <=> Malonyl-CoA. ATP + Acetyl-CoA + HCO3- <=> ADP + Orthophosphate + Malonyl-CoA (R00742, EC 6.4.1.2). Catalysed by acetyl-CoA carboxylase, biotin carboxylase subunit: accC (HDF18_18290); acetyl-CoA carboxylase carboxyl transferase subunit beta: accD (HDF18_07240).
  Fumarate <=> (S)-Malate. (S)-Malate <=> Fumarate + H2O (R01082, EC 4.2.1.2). Catalysed by fumarate hydratase, class II: fumC (HDF18_18735).
  Succinate <=> Succinyl-CoA. ATP + Succinate + CoA <=> ADP + Orthophosphate + Succinyl-CoA (R00405, EC 6.2.1.5). Catalysed by succinyl-CoA synthetase alpha subunit: sucD (HDF18_12250); succinyl-CoA synthetase beta subunit: sucC (HDF18_06715).
  Acetate <=> Acetyl-CoA. ATP + Acetate + CoA <=> AMP + Diphosphate + Acetyl-CoA (R00235, EC 6.2.1.1). Catalysed by acetyl-CoA synthetase: acs (HDF18_22485).
  Sulfate <=> Adenylyl sulfate. ATP + Sulfate <=> Diphosphate + Adenylyl sulfate (R00529, EC 2.7.7.4). Catalysed by sulfate adenylyltransferase subunit 2: cysD (HDF18_05770).
  Pyruvate <=> Acetyl-CoA. Pyruvate + CoA + NAD+ <=> Acetyl-CoA + CO2 + NADH + H+ (R00209, EC 1.2.1.104). Catalysed by dihydrolipoyl dehydrogenase: lpdA (HDF18_08640), lpdA (HDF18_23415).
  2-Oxoglutarate <=> Succinyl-CoA. 2-Oxoglutarate + CoA + NAD+ <=> Succinyl-CoA + CO2 + NADH + H+ (R08549, EC 1.2.1.105). Catalysed by dihydrolipoyl dehydrogenase: lpdA.
